One subsystem of 1496.3067.PATRIC.KEGGprot.bhi (csbl/cdifficile_diet_interactions), a genome-scale metabolic model of an organism or community that the file does not name: 8 reactions and 10 genes.
The model file names no subsystems; reactions are grouped by the subsystem or pathway that their identifiers have in BiGG, VMH, KEGG or MetaCyc, so a group may be only a fragment of its pathway.
Gene identifiers with a prefix, such as cari:FNU76_10650, appear to be sequence matches in KEGG and can belong to other species.

1. Undecaprenyl-diphosphate phosphohydrolase, EC 3.6.1.27
   Bactoprenyl diphosphate + H2O => Undecaprenylphosphate + Phosphate + 2 H+  (cytosol)
   Genes: cari:FNU76_10650 or cdf:CD630_13320 or pdc:CDIF630_03270

2. Udpmurac(Oyl-L-Ala-D-Gamma-Glu-L-Lys-D-Ala-D-Ala):Undecaprenyl-Phosphate Phospho-N-Acetylmuramoyl-Pentapeptide-Transferase, EC 2.7.8.13
   UDPMurAc(oyl-L-Ala-D-gamma-Glu-L-Lys-D-Ala-D-Ala) + Undecaprenylphosphate <=> MurAc(oyl-L-Ala-D-gamma-Glu-L-Lys-D-Ala-D-Ala)-diphospho- undecaprenol + UMP  (cytosol)
   Genes: pdc:CDIF630_02908

3. Udp-N-Acetylmuramoyl-L-Alanyl-Gamma-D-Glutamyl-Meso-2,6-Diaminopimeloyl-D-Alanyl-D-Alanine:Undecaprenyl-Phosphate Phospho-N-Acetylmuramoyl-Pentapeptide-Transferase, EC 2.7.8.13
   Undecaprenylphosphate + UDP-N-acetylmuramoyl-L-alanyl-D-glutamyl-6-carboxy-L-lysyl-D-alanyl- D-alanine <=> UMP + Undecaprenyl-diphospho-N-acetylmuramoyl-L-alanyl-D-glutamyl-meso-2-6-diaminopimeloyl-D-alanyl-D-alanine  (cytosol)
   Genes: pdc:CDIF630_02908

4. Udp-N-Acetyl-D-Glucosamine:Undecaprenyl-Diphospho-N-Acetylmuramoyl-L-Alanyl-Gamma-D-Glutamyl-Meso-2,6-Diaminopimeloyl-D-Alanyl-D-Alanine 4-Beta-N-Acetylglucosaminlytransferase, EC 2.4.1.227
   Undecaprenyl-diphospho-N-acetylmuramoyl-L-alanyl-D-glutamyl-meso-2-6-diaminopimeloyl-D-alanyl-D-alanine + UDP-N-acetylglucosamine <=> Undecaprenyl-diphospho-N-acetylmuramoyl--N-acetylglucosamine-L-ala-D-glu-meso-2-6-diaminopimeloyl-D-ala-D-ala + UDP  (cytosol)
   Genes: pdc:CDIF630_02905 or lxy:O159_16300

5. Udp-N-Acetyl-D-Glucosamine:N-Acetyl-Alpha-D-Muramyl(Oyl-L-Ala-Gamma-D-Glu-L-Lys-D-Ala-D-Ala)-Diphosphoundecaprenol 4-Beta-N-Acetylglucosaminlytransferase, EC 2.4.1.227
   MurAc(oyl-L-Ala-D-gamma-Glu-L-Lys-D-Ala-D-Ala)-diphospho- undecaprenol + UDP-N-acetylglucosamine <=> Undecaprenyl-diphospho-N-acetylmuramoyl-(N-acetylglucosamine)-L-alanyl-gamma-D-glutamyl-L-lysyl-D-alanyl-D-alanine + UDP  (cytosol)
   Genes: pdc:CDIF630_02905 or lxy:O159_16300

6. Udp-N-Acetylmuramoyl-L-Alanyl-D-Glutamyl-L-Lysine:Alanyl-D-Alanine Ligase (Adp-Forming), EC 6.3.2.10
   UDP-N-acetylmuramoyl-L-alanyl-D-glutamyl-L-lysine + ATP + Ala-Ala <=> UDP-N-acetylmuramoyl-L-alanyl-D-glutamyl-L-lysyl-D-alanyl-D-alanine + ADP + Phosphate + H+  (cytosol)
   Genes: dsf:UWK_01734 or halk:CUU95_12670 or cdf:CD630_26550 or thu:AC731_011185

7. UDP-N-acetylmuramoyl-L-alanyl-D-glutamate:L-lysine ligase, EC 6.3.2.7
   ATP + L-Lysine + UDP-N-acetylmuramoyl-L-alanyl-D-glutamate => UDP-N-acetylmuramoyl-L-alanyl-gamma-D-glutamyl-L-lysine + ADP + Phosphate + H+  (cytosol)

8. UDP-N-acetylmuramoyl-L-alanyl-D-glutamyl-L-lysine:alanyl-D-alanine, EC 6.3.2.10
   ATP + Ala-Ala + UDP-N-acetylmuramoyl-L-alanyl-gamma-D-glutamyl-L-lysine => UDPMurAc(oyl-L-Ala-D-gamma-Glu-L-Lys-D-Ala-D-Ala) + ADP + Phosphate + H+  (cytosol)

Genes: pdc:CDIF630_02905, lxy:O159_16300, cari:FNU76_10650, cdf:CD630_13320, pdc:CDIF630_03270, dsf:UWK_01734, halk:CUU95_12670, cdf:CD630_26550, thu:AC731_011185, pdc:CDIF630_02908

Subsystem: Peptidoglycan biosynthesis